iJL208 with inactive CHTNDAe (jclachance/iJL208): Nucleotide Salvage Pathway
Organism: an organism or community that the file does not name
62 reactions and 31 genes.

reaction | equation | compartment | EC | gene rule | PMID
ADA: Adenosine deaminase | Adenosine + H2O + H+ <-> Inosine + Ammonium | cytosol | 3.5.4.4 | Mfl215 | -
PUNP5: purine-nucleoside phosphorylase (Inosine) | Inosine + Phosphate <-> Hypoxanthine + alpha-D-Ribose 1-phosphate | cytosol | 2.4.2.1, 2.4.2.15 | deoD | -
HXPRT: hypoxanthine phosphoribosyltransferase (Hypoxanthine) | Hypoxanthine + 5-Phospho-alpha-D-ribose 1-diphosphate -> IMP + Diphosphate | cytosol | 2.4.2.8 | hpt | -
ADSS: adenylosuccinate synthase | L-Aspartate + GTP + IMP -> N6-(1,2-Dicarboxyethyl)-AMP + GDP + 2 H+ + Phosphate | cytosol | 6.3.4.4 | Mfl074 | -
ADSL1r: Adenylsuccinate lyase | N6-(1,2-Dicarboxyethyl)-AMP <-> AMP + Fumarate | cytosol | 4.3.2.2 | Mfl075 | -
IMPD: IMP dehydrogenase | H2O + IMP + NAD+ -> H+ + NADH + Xanthosine 5'-phosphate | cytosol | 1.1.1.205 | Mfl343 | -
GMPS2: GMP synthase | ATP + L-Glutamine + H2O + Xanthosine 5'-phosphate -> AMP + L-Glutamate + GMP + 2 H+ + Diphosphate | cytosol | 6.3.5.2 | Mfl342 | -
GK1: guanylate kinase (GMP:ATP) | ATP + GMP <-> ADP + GDP | cytosol | 2.7.4.8 | gmk | -
GK2: guanylate kinase (GMP:dATP) | dATP + GMP <-> dADP + GDP | cytosol | 2.7.4.8 | gmk | -
DADK: deoxyadenylate kinase | ATP + dAMP <-> ADP + dADP | cytosol | 2.7.4.11, 2.7.4.13, 2.7.4.3 | adk | -
PYK6: Pyruvate kinase(6) (dADP:dATP) | dADP + H+ + Phosphoenolpyruvate -> dATP + Pyruvate | cytosol | - | Mfl175 | -
PUNP1: purine-nucleoside phosphorylase (Adenosine) | Adenosine + Phosphate <-> Adenine + alpha-D-Ribose 1-phosphate | cytosol | 2.4.2.1 | deoD | -
ADPT: adenine phosphoribosyltransferase | Adenine + 5-Phospho-alpha-D-ribose 1-diphosphate -> AMP + Diphosphate | cytosol | 2.4.2.7, 2.4.2.8 | apt | -
PUNP2: purine-nucleoside phosphorylase (Deoxyadenosine) | Deoxyadenosine + Phosphate <-> 2-Deoxy-D-ribose 1-phosphate + Adenine | cytosol | 2.4.2.1 | deoD | -
PUNP4: purine-nucleoside phosphorylase (Deoxyguanosine) | Deoxyguanosine + Phosphate <-> 2-Deoxy-D-ribose 1-phosphate + Guanine | cytosol | 2.4.2.1, 2.4.2.4 | deoD | -
GUAD: guanine deaminase | Guanine + H2O + H+ -> Ammonium + Xanthine | cytosol | 3.5.4.3 | Mfl215 | -
GUAPRT: Guanine phosphoribosyltransferase | Guanine + 5-Phospho-alpha-D-ribose 1-diphosphate -> GMP + Diphosphate | cytosol | 2.4.2.22, 2.4.2.7, 2.4.2.8 | hpt | -
PUNP3: purine-nucleoside phosphorylase (Guanosine) | Guanosine + Phosphate <-> Guanine + alpha-D-Ribose 1-phosphate | cytosol | 2.4.2.1, 2.4.2.15 | deoD | -
PYNP2r: pyrimidine-nucleoside phosphorylase (uracil) | Phosphate + Uridine <-> alpha-D-Ribose 1-phosphate + Uracil | cytosol | 2.4.2.2, 2.4.2.3 | deoA | -
UPPRT: uracil phosphoribosyltransferase | 5-Phospho-alpha-D-ribose 1-diphosphate + Uracil -> Diphosphate + UMP | cytosol | 2.4.2.9 | upp | -
UMPK: UMP kinase | ATP + UMP <-> ADP + UDP | cytosol | 2.7.4.14, 2.7.4.22, 2.7.4.4 | pyrH | -
ADK1: adenylate kinase | AMP + ATP <-> 2 ADP | cytosol | 2.7.4.3 | adk | -
AP4AH1: Ap4A hydrolase, asymmetrically | P1,P4-Bis(5'-adenosyl) tetraphosphate + H2O -> AMP + ATP + 2 H+ | cytosol | 3.6.1.17, 3.6.1.61 | Mfl278 | - Closed in the default model.
BPNT: 3',5'-bisphosphate nucleotidase | H2O + Adenosine 3',5'-bisphosphate -> AMP + Phosphate | cytosol | 3.1.3.7, 3.1.3.97 | Mfl278 | -
CYTD: cytidine deaminase | Cytidine + H2O + H+ <-> Ammonium + Uridine | cytosol | 3.5.4.5 | cdd and Mfl466 and folA | -
URIK1: uridine kinase (ATP:Uridine) | ATP + Uridine -> ADP + H+ + UMP | cytosol | 2.7.1.213, 2.7.1.48 | udk | -
URIK2: uridine kinase (GTP:Uridine) | GTP + Uridine -> GDP + H+ + UMP | cytosol | 2.7.1.48 | udk | -
URIK3: uridine kinase (ITP:Uridine) | ITP + Uridine -> H+ + IDP + UMP | cytosol | 2.7.1.48 | udk | -
PYK5: Pyruvate kinase(5) (IDP:ITP) | H+ + IDP + Phosphoenolpyruvate -> ITP + Pyruvate | cytosol | 2.7.1.40 | Mfl175 | -
NTPP9: Nucleoside triphosphate pyrophosphorylase (itp) | H2O + ITP -> H+ + IMP + Diphosphate | cytosol | 3.6.1.-, 3.6.1.8, 3.6.1.9 | Mfl375 | -
CYTDK1: cytidine kinase (ATP) | ATP + Cytidine -> ADP + CMP + H+ | cytosol | 2.7.1.213, 2.7.1.48 | udk | -
CYTDK2: cytidine kinase (GTP) | Cytidine + GTP -> CMP + GDP + H+ | cytosol | 2.7.1.213, 2.7.1.48 | udk | -
CYTK1: cytidylate kinase (CMP) | ATP + CMP <-> ADP + CDP | cytosol | 2.7.4.14, 2.7.4.25 | cmk | -
PYK4: Pyruvate kinase(4) (CDP:CTP) | CDP + H+ + Phosphoenolpyruvate -> CTP + Pyruvate | cytosol | 2.7.1.40 | Mfl175 | -
RNDR3: ribonucleoside-diphosphate reductase (CDP) | CDP + Reduced thioredoxin -> dCDP + H2O + Oxidized thioredoxin | cytosol | 1.17.4.1 | Mfl528 and nrdI and nrdF | -
PYK8: Pyruvate kinase(8) (dCDP:dCTP) | dCDP + H+ + Phosphoenolpyruvate -> dCTP + Pyruvate | cytosol | - | Mfl175 | -
CYTK2: cytidylate kinase (dCMP) | ATP + dCMP -> ADP + dCDP | cytosol | 2.7.4.13, 2.7.4.14, 2.7.4.25 | cmk | - Closed in the default model.
DADNK: deoxyadenosine kinase | ATP + Deoxyadenosine -> ADP + dAMP + H+ | cytosol | 2.7.1.145, 2.7.1.74, 2.7.1.76 | Mfl547 | -
DCYTD: deoxycytidine deaminase | Deoxycytidine + H2O + H+ -> Deoxyuridine + Ammonium | cytosol | 3.5.4.5 | (cdd and Mfl466 and folA) or (cdd and Mfl466 and folA) | - Closed in the default model.
DURIK1: deoxyuridine kinase (ATP:Deoxyuridine) | ATP + Deoxyuridine -> ADP + dUMP + H+ | cytosol | 2.7.1.145, 2.7.1.21 | tdk | -
TMDS: thymidylate synthase | dUMP + 5,10-Methylenetetrahydrofolate -> 7,8-Dihydrofolate + dTMP | cytosol | 2.1.1.45 | thyA | -
DTMPK: dTMP kinase | ATP + dTMP <-> ADP + dTDP | cytosol | 2.7.4.12, 2.7.4.13, 2.7.4.9 | tmk | -
PYK7: Pyruvate kinase(7) (dTDP:dTTP) | dTDP + H+ + Phosphoenolpyruvate -> dTTP + Pyruvate | cytosol | - | Mfl175 | -
URIDK2r: uridylate kinase (dUMP) | ATP + dUMP <-> ADP + dUDP | cytosol | 2.7.4.13, 2.7.4.4, 2.7.4.9 | gmk | -
PYK10: Pyruvate kinase(10) (dGDP:dGTP) | dUDP + H+ + Phosphoenolpyruvate -> dUTP + Pyruvate | cytosol | - | Mfl175 | -
DUTPDP: dUTP diphosphatase | dUTP + H2O -> dUMP + H+ + Diphosphate | cytosol | 3.6.1.-, 3.6.1.23, 3.6.1.9 | Mfl257 | -
DGNSK: deoxyguanosine kinase | ATP + Deoxyguanosine -> ADP + dGMP + H+ | cytosol | 2.7.1.113, 2.7.1.145, 2.7.1.74 | Mfl547 | -
DGK1: deoxyguanylate kinase (dGMP:ATP) | ATP + dGMP <-> ADP + dGDP | cytosol | 2.7.4.12, 2.7.4.13, 2.7.4.8 | gmk | -
PYK9: Pyruvate kinase(9) (dGDP:dGTP) | dGDP + H+ + Phosphoenolpyruvate -> dGTP + Pyruvate | cytosol | - | Mfl175 | -
GP4GH1: Gp4G hydrolase, assymetrically | P1,P4-Bis(5'-guanosyl) tetraphosphate + H2O -> GMP + GTP + 2 H+ | cytosol | - | Mfl278 | - Closed in the default model.
NTPP11: Nucleoside triphosphate pyrophosphorylase (xtp) | H2O + XTP -> H+ + Diphosphate + Xanthosine 5'-phosphate | cytosol | 3.6.1.-, 3.6.1.66 | Mfl375 | - Closed in the default model.
PRPPS: phosphoribosylpyrophosphate synthetase | ATP + alpha-D-Ribose 5-phosphate <-> AMP + H+ + 5-Phospho-alpha-D-ribose 1-diphosphate | cytosol | 2.7.6.1 | Mfl076 | -
PUNP6: purine-nucleoside phosphorylase (Deoxyinosine) | Deoxyinosine + Phosphate -> 2-Deoxy-D-ribose 1-phosphate + Hypoxanthine | cytosol | 2.4.2.1, 2.4.2.4 | deoD | - Closed in the default model.
PUNP7: purine-nucleoside phosphorylase (Xanthosine) | Phosphate + Xanthosine -> alpha-D-Ribose 1-phosphate + Xanthine | cytosol | 2.4.2.-, 2.4.2.1 | deoD | - Closed in the default model.
PYK: pyruvate kinase | ADP + H+ + Phosphoenolpyruvate -> ATP + Pyruvate | cytosol | 2.7.1.40 | Mfl175 | -
PYK2: Pyruvate kinase(2) (UDP:UTP) | H+ + Phosphoenolpyruvate + UDP -> Pyruvate + UTP | cytosol | 2.7.1.40 | Mfl175 | -
CTPS2: CTP synthase (glutamine) | ATP + L-Glutamine + H2O + UTP -> ADP + CTP + L-Glutamate + 2 H+ + Phosphate | cytosol | 6.3.4.2 | pyrG | -
PYK3: Pyruvate kinase(3) (UDP:UTP) | GDP + H+ + Phosphoenolpyruvate -> GTP + Pyruvate | cytosol | 2.7.1.40 | Mfl175 | -
RNDR1: ribonucleoside-diphosphate reductase (ADP) | ADP + Reduced thioredoxin -> dADP + H2O + Oxidized thioredoxin | cytosol | 1.17.4.1 | Mfl528 and nrdI and nrdF | -
RNDR2: ribonucleoside-diphosphate reductase (GDP) | GDP + Reduced thioredoxin -> dGDP + H2O + Oxidized thioredoxin | cytosol | 1.17.4.1 | Mfl528 and nrdI and nrdF | -
RNDR4: ribonucleoside-diphosphate reductase (UDP) | Reduced thioredoxin + UDP -> dUDP + H2O + Oxidized thioredoxin | cytosol | 1.17.4.1 | Mfl528 and nrdI and nrdF | -
TMDK1: thymidine kinase (ATP:thymidine) | ATP + Thymidine -> ADP + dTMP + H+ | cytosol | 2.7.1.145, 2.7.1.21 | tdk | -